1261067.4 (emmamglass/Gardnerella_Pangenome): Ubiquinone and other terpenoid-quinone biosynthesis
Organism: Gardnerella vaginalis JCP8151A
7 reactions and 4 genes.
The model file names no subsystems; reactions are grouped by the subsystem or pathway that their identifiers have in BiGG, VMH, KEGG or MetaCyc, so a group may be only a fragment of its pathway.
Gene identifiers with a prefix, such as gvg:HMPREF0421_20325, appear to be sequence matches in KEGG and can belong to other species.

1. Tyrosine Transaminase (rxn37937_c), EC 2.6.1.1, 2.6.1.5, 2.6.1.57
   L-Tyrosine + 2-Oxoglutarate <=> p-hydroxyphenylpyruvate + L-Glutamate  (cytosol)
   Genes: gvg:HMPREF0421_20325 or gvg:HMPREF0421_21299

2. R08774 (rxn15783_c), EC 2.1.1.201
   2-Polyprenyl-6-methoxy-1,4-benzoquinone + S-Adenosyl-L-methionine <=> 2-Polyprenyl-3-methyl-6-methoxy-1,4-benzoquinone + S-Adenosyl-homocysteine + H+  (cytosol)
   Genes: limn:HKT17_03515

3. S-Adenosyl-L-Methione:Demethylmenaquinone Methyltransferase (rxn06831_c), EC 2.1.1.163
   2dmmq7 + S-Adenosyl-L-methionine <=> mql7 + S-Adenosyl-homocysteine + H+  (cytosol)
   Genes: limn:HKT17_03515

4. S-adenosyl-L-methione:demethylmenaquinol methyltransferase (rxn16584_c), EC 2.1.1.163
   Demethylmenaquinol + S-Adenosyl-L-methionine <=> Menaquinol + S-Adenosyl-homocysteine + H+  (cytosol)
   Genes: limn:HKT17_03515

5. rxn03397_c, EC 2.1.1.201
   2-Octaprenyl-6-methoxy-1,4-benzoquinone + S-Adenosyl-L-methionine => 2-Octaprenyl-3-methyl-6-methoxy-1,4-benzoquinone + S-Adenosyl-homocysteine + H+  (cytosol)
   Genes: limn:HKT17_03515

6. rxn04673 (rxn04673_c), EC 2.5.1.-
   1-4-Dihydroxy-2-naphthoate + Phytyl diphosphate => Demethylphylloquinone + CO2 + PPi + 2 H+  (cytosol)
   Genes: gvh:HMPREF9231_0993

7. rxn04674 (rxn04674_c), EC 2.1.1.163
   Demethylphylloquinone + S-Adenosyl-L-methionine => Vitamin K1 + S-Adenosyl-homocysteine + H+  (cytosol)
   Genes: limn:HKT17_03515